ModelinRefCondition_udcpdp_c (bgoli/cbmpy-dev): Valine, leucine, and isoleucine metabolism
Organism: an organism or community that the file does not name
14 reactions.
The model file names no subsystems; reactions are grouped by the subsystem or pathway that their identifiers have in BiGG, VMH, KEGG or MetaCyc, so a group may be only a fragment of its pathway.

- NAD+ + 3-Carboxy-2-hydroxy-4-methylpentanoate → H+ + NADH + 3-Carboxy-4-methyl-2-oxopentanoate in the cytosol. 3-isopropylmalate dehydrogenase reversible (EC 1.1.1.85), no gene assigned.
- H+ + 3-Carboxy-4-methyl-2-oxopentanoate → CO2 + 4-Methyl-2-oxopentanoate in the cytosol. 2-Oxo-4-methyl-3-carboxypentanoate decarboxylation (EC 1.1.1.85), no gene assigned.
- L-Glutamate + 4-Methyl-2-oxopentanoate → 2-Oxoglutarate + L-Leucine in the cytosol. leucine transaminase (irreversible) (EC 2.6.1.42, 2.6.1.6, 2.6.1.67), no gene assigned.
- 2-Oxoglutarate + L-Valine ⇌ L-Glutamate + 3-Methyl-2-oxobutanoate in the cytosol. valine transaminase (EC 2.6.1.42, 2.6.1.6), no gene assigned.
- H2O + Acetyl-CoA + 3-Methyl-2-oxobutanoate → H+ + CoA + 3-Carboxy-3-hydroxy-4-methylpentanoate in the cytosol. 2-isopropylmalate synthase (EC 2.3.3.13), no gene assigned.
- H2O + 2-Isopropylmaleate ⇌ 3-Carboxy-3-hydroxy-4-methylpentanoate in the cytosol. 2-isopropylmalate hydratase (EC 4.2.1.33), no gene assigned.
- 2-Oxoglutarate + L-Leucine ⇌ L-Glutamate + 4-Methyl-2-oxopentanoate in the cytosol. leucine transaminase (EC 2.6.1.42, 2.6.1.6, 2.6.1.67), no gene assigned.
- 2-Oxoglutarate + L-Isoleucine ⇌ L-Glutamate + (S)-3-Methyl-2-oxopentanoate in the cytosol. isoleucine transaminase (EC 2.6.1.42), no gene assigned.
- (R)-2,3-Dihydroxy-3-methylpentanoate → H2O + (S)-3-Methyl-2-oxopentanoate in the cytosol. Dihydroxy-acid dehydratase (2,3-dihydroxy-3-methylpentanoate) (EC 4.2.1.9), no gene assigned.
- H+ + 2 Pyruvate → CO2 + (S)-2-Acetolactate in the cytosol. acetolactate synthase (EC 2.2.1.6), no gene assigned.
- L-Threonine → Ammonium + 2-Oxobutanoate in the cytosol. L-threonine deaminase (EC 4.3.1.19), no gene assigned.
- H+ + Pyruvate + 2-Oxobutanoate → CO2 + (S)-2-Aceto-2-hydroxybutanoate in the cytosol. 2-aceto-2-hydroxybutanoate synthase (EC 2.2.1.6), no gene assigned.
- 3-Carboxy-2-hydroxy-4-methylpentanoate ⇌ H2O + 2-Isopropylmaleate in the cytosol. 3-isopropylmalate dehydratase (EC 4.2.1.33), no gene assigned.
- (R)-2,3-Dihydroxy-3-methylbutanoate → H2O + 3-Methyl-2-oxobutanoate in the cytosol. dihydroxy-acid dehydratase (2,3-dihydroxy-3-methylbutanoate) (EC 4.2.1.9), no gene assigned.